Tetrahydrobiopterin metabolism in Streptococcus pneumoniae SP11 BS70
Subsystem of AGORA2 Streptococcus pneumoniae SP11 BS70, a genome-scale metabolic model of Streptococcus pneumoniae SP11 BS70, version 2.01. It holds 3 reactions and 2 genes.

reaction | equation | compartment | EC | gene rule | PMID
DHPR: 6, 7-Dihydropteridine Reductase | 6,7-dihydrobiopterin + H+ + NADH => NAD+ + 5,6,7,8-tetrahydrobiopterin | cytosol | 1.5.1.34 | CGSSP11BS70_RS19845 | -
GTPCI: GTP Cyclohydrolase I | GTP + H2O => 7,8-dihydroneopterin 3-triphosphate(4-) + Formate + H+ | cytosol | 3.5.4.16 | 406559.5.295_1.peg | -
r0398: NADPH:6, 7-Dihydropteridine Oxidoreductase Ec:1.5.1.34 | 6,7-dihydrobiopterin + H+ + NADPH => NADP+ + 5,6,7,8-tetrahydrobiopterin | cytosol | - | CGSSP11BS70_RS19845 | -

Genes: CGSSP11BS70_RS19845, 406559.5.295_1.peg